Merdicola_sp001915925_corn_gapFilled_adapted (ParkinsonLab/Chicken_microbiome): gluconeogenesis I
Organism: an organism or community that the file does not name
7 reactions and 5 genes.

- D-fructose-1,6-bisphosphate <-> Glyceraldehyde3-phosphate + Glycerone-phosphate in the cytosol. D-fructose-1,6-bisphosphate D-glyceraldehyde-3-phosphate-lyase (glycerone-phosphate-forming) (EC 4.1.2.13, 4.1.2.7), encoded by k141_111_1024_1944. KEGG R01068; MetaNetX MNXR99459.
- Glyceraldehyde3-phosphate <-> Glycerone-phosphate in the cytosol. D-glyceraldehyde-3-phosphate aldose-ketose-isomerase (EC 5.3.1.1), encoded by k141_634_1274_2017. KEGG R01015; MetaNetX MNXR104918.
- Sedoheptulose 1,7-bisphosphate <-> Glycerone-phosphate + D-Erythrose4-phosphate in the cytosol. Sedoheptulose 1,7-bisphosphate D-glyceraldehyde-3-phosphate-lyase (EC 4.1.2.13, 4.1.2.7), encoded by k141_111_1024_1944. KEGG R01829; MetaNetX MNXR99461.
- D-fructose-1-phosphate <-> Glycerone-phosphate + D-Glyceraldehyde in the cytosol. D-Fructose 1-phosphate D-glyceraldehyde-3-phosphate-lyase (EC 4.1.2.13, 4.1.2.7), encoded by k141_111_1024_1944. KEGG R02568; MetaNetX MNXR99460.
- 1,6-di-O-phosphonato-beta-D-fructofuranose <-> Glyceraldehyde3-phosphate + Glycerone-phosphate in the cytosol. beta-D-fructose-1,6-bisphosphate D-glyceraldehyde-3-phosphate-lyase (glycerone-phosphate-forming) (EC 4.1.2.13, 4.1.2.7), encoded by k141_111_1024_1944.
- Phosphate + NAD + Glyceraldehyde3-phosphate <-> H+ + NADH + 1,3-Bisphospho-D-glycerate in the cytosol. D-Glyceraldehyde-3-phosphate:NAD+ oxidoreductase(phosphorylating) (EC 1.2.1.12), encoded by k141_617_1822_818. KEGG R01061; MetaNetX MNXR100040.
- 2-Phospho-D-glycerate <-> 3-Phosphoglycerate in the cytosol. 2-Phospho-D-glycerate 2,3-phosphomutase (EC 5.4.2.12), encoded by k141_319_417_1112 or k141_634_2042_3562. KEGG R01518; MetaNetX MNXR102547.